# Degradation of aromatic compounds - Rosa chinensis (China rose)
KEGG pathway rcn01220
Organism: Rosa chinensis (China rose) (Eukaryotes > Plants > Eudicots > Rose family)
Projected from a reference pathway through KEGG orthologs, so not all of it need apply to this organism.
Class: Pathway map

[Reactions]
- trans-Cinnamate => 4-Coumarate. trans-Cinnamate + [Reduced NADPH---hemoprotein reductase] + Oxygen <=> 4-Coumarate + [Oxidized NADPH---hemoprotein reductase] + H2O (R02253, EC 1.14.14.91). Catalysed by trans-cinnamate 4-monooxygenase: 112164584, 112197469.
- 6-Hydroxyhexanoic acid => Adipate semialdehyde. 6-Hydroxyhexanoic acid + NADP+ <=> Adipate semialdehyde + NADPH + H+ (R05231, EC 1.1.1.2). Catalysed by alcohol dehydrogenase (NADP+): 112191370, 112192896, 112192898, 112192899, 112193826, 112193828, 112193829, 112193830, 112193831, 112195899.
- 1-Hydroxymethylnaphthalene => 1-Naphthaldehyde. 1-Hydroxymethylnaphthalene + NAD+ <=> 1-Naphthaldehyde + NADH + H+ (R06917, EC 1.1.1.1). Catalysed by S-(hydroxymethyl)glutathione dehydrogenase / alcohol dehydrogenase: 112172000, 112173136, 112173137, 112174496, 112181511, 112197255.
- (2-Naphthyl)methanol => 2-Naphthaldehyde. (2-Naphthyl)methanol + NAD+ <=> 2-Naphthaldehyde + NADH + H+ (R06927, EC 1.1.1.1). Catalysed by S-(hydroxymethyl)glutathione dehydrogenase / alcohol dehydrogenase: 112172000, 112173136, 112173137, 112174496, 112181511, 112197255.
- Cinnamoyl-CoA => p-Coumaroyl-CoA. Cinnamoyl-CoA + [Reduced NADPH---hemoprotein reductase] + Oxygen <=> p-Coumaroyl-CoA + [Oxidized NADPH---hemoprotein reductase] + H2O (R08815, EC 1.14.14.91). Catalysed by trans-cinnamate 4-monooxygenase: 112164584, 112197469.
